One subsystem of Achromobacter xylosoxidans GCA_003293615.1 (cristalzucsd/Achromobacter_xylosoxidans), a genome-scale metabolic model of Achromobacter xylosoxidans: 6 reactions.
The model file names no subsystems; reactions are grouped by the subsystem or pathway that their identifiers have in BiGG, VMH, KEGG or MetaCyc, so a group may be only a fragment of its pathway.

Boundary reactions, cytoplasm, leaves the system: S-Adenosyl-4-methylthio-2-oxobutanoate; 5'-deoxyribose; Oxamate; Aminoacetaldehyde; P-Cresol; (2R,4S)-2-methyl-2,3,3,4-tetrahydroxytetrahydrofuran.

Subsystem: Intracellular demand